One subsystem of KBase model GCF_000565175.1, a genome-scale metabolic model of Spiroplasma culicicola AES-1: 4 reactions.
The model file names no subsystems; reactions are grouped by the subsystem or pathway that their identifiers have in BiGG, VMH, KEGG or MetaCyc, so a group may be only a fragment of its pathway.

reaction | equation | compartment | EC | gene rule | PMID
3-fumarylpyruvate fumarylhydrolase | Pyruvate + H+ + Fumarate -> H2O + 3-Fumarylpyruvate | cytosol | 3.7.1.-, 3.7.1.20, 3.7.1.5 | - | -
3-Maleylpyruvate cis-trans-isomerase | 3-Fumarylpyruvate -> Maleylpyruvate | cytosol | 5.2.1.2, 5.2.1.4 | - | -
Gentisate:oxygen 1,2-oxidoreductase (decyclizing) | H+ + Maleylpyruvate -> O2 + Gentisate | cytosol | 1.13.11.4 | - | -
L-tyrosine ammonia-lyase (trans-p-hydroxycinnamate-forming) | NH3 + 4-Coumarate -> L-Tyrosine | cytosol | 4.3.1.23, 4.3.1.25 | - | -

Subsystem: Tyrosine metabolism